727.972 (emmamglass/PATHGENN): Glyoxylate and dicarboxylate metabolism
Organism: Haemophilus influenzae
9 reactions and 15 genes.
The model file names no subsystems; reactions are grouped by the subsystem or pathway that their identifiers have in BiGG, VMH, KEGG or MetaCyc, so a group may be only a fragment of its pathway.
Identifiers like hit:NTHI1463 are KEGG genes, often of other species, which seem to stand in for this genome's matching genes.

1. Formyltetrahydrofolate Hydrolase, EC 3.5.1.10
   10-Formyltetrahydrofolate + H2O <-> Tetrahydrofolate + Formate + H+  (cytosol)
   Genes: hit:NTHI1463

2. Nad+ Oxidoreductase, EC 1.17.1.9, 1.2.1.2
   NAD + Formate -> NADH + CO2  (cytosol)
   Genes: hiq:CGSHiGG_02490 or hit:NTHI0010 or tbh:Tbon_13510 or hiq:CGSHiGG_02495 or hit:NTHI0011

3. Aminomethyltransferase, EC 1.4.4.2, 1.8.1.4, 2.1.2.10
   NAD + Glycine + Tetrahydrofolate <-> NADH + CO2 + NH3 + 5-10-Methylenetetrahydrofolate  (cytosol)
   Genes: hif:HIBPF_06070 or bsed:DN745_17140 or spho:C3E99_02635

4. 2-Keto-4-Hydroxyglutaric Aldolase, EC 4.1.3.16, 4.1.3.42
   4-Hydroxy-2-oxoglutarate <-> Glyoxalate + Pyruvate  (cytosol)
   Genes: hiz:R2866_0657

5. Glycolate dehydrogenase (NAD), EC 1.1.1.26, 1.1.1.29, 1.1.99.14
   NAD + Glycolate <-> NADH + Glyoxalate + H+  (cytosol)
   Genes: hiq:CGSHiGG_00175

6. CAT, EC 1.11.1.21, 1.11.1.6
   2 H2O2 -> 2 H2O + O2  (cytosol)
   Genes: hin:HI0928

7. Phosphoglycolate Phosphatase, Glyoxysomal, EC 3.1.3.18
   2-Phosphoglycolate + H2O -> Phosphate + Glycolate  (cytosol)
   Genes: hiq:CGSHiGG_06100

8. (S)-2-Hydroxy-Acid Oxidase, EC 1.1.3.15
   Glycolate + O2 -> H2O2 + Glyoxalate  (cytosol)
   Genes: taa:NMY3_00470

9. Hydroxypyruvate Aldose-Ketose-Isomerase, EC 5.3.1.22
   Hydroxypyruvate <-> Tartronate semialdehyde  (cytosol)
   Genes: anc:GBB76_08885

Genes: hit:NTHI1463, hiz:R2866_0657, hiq:CGSHiGG_02490, hit:NTHI0010, tbh:Tbon_13510, hiq:CGSHiGG_02495, hit:NTHI0011, taa:NMY3_00470, hin:HI0928, hiq:CGSHiGG_00175, hif:HIBPF_06070, bsed:DN745_17140, spho:C3E99_02635, hiq:CGSHiGG_06100, anc:GBB76_08885